One subsystem of iCZ946 (ecunha1996/model_analysis), a genome-scale metabolic model of an organism or community that the file does not name: 18 reactions and 13 genes.

1. aspartate kinase, EC 2.7.2.4
   L-Aspartate + ATP → 4-Phospho-L-aspartate + ADP  (chloroplast)
   Genes: maker_Scaffold_2192-snap-gene-0.25

2. aspartate-semialdehyde dehydrogenase, EC 1.2.1.11
   4-Phospho-L-aspartate + H+ + Nicotinamide adenine dinucleotide phosphate - reduced → L-Aspartate 4-semialdehyde + Nicotinamide adenine dinucleotide phosphate + Phosphate  (chloroplast)

3. homoserine dehydrogenase, EC 1.1.1.3
   L-Aspartate 4-semialdehyde + H+ + Nicotinamide adenine dinucleotide phosphate - reduced → L-Homoserine + Nicotinamide adenine dinucleotide phosphate  (chloroplast)
   Genes: maker_Scaffold_843-augustus-gene-0.114

4. dihydrodipicolinate synthase, EC 4.2.1.52
   L-Aspartate 4-semialdehyde + Pyruvate → 2,3-Dihydrodipicolinate + H+ + 2 H2O  (cytoplasm)
   Genes: maker_Scaffold_672-snap-gene-0.12

5. dihydrodipicolinate reductase, EC 1.3.1.26
   2,3-Dihydrodipicolinate + H+ + Nicotinamide adenine dinucleotide phosphate - reduced → Nicotinamide adenine dinucleotide phosphate + 2,3,4,5-Tetrahydrodipicolinate  (cytoplasm)
   Genes: maker_Scaffold_3-augustus-gene-0.186

6. LL-diaminopimelate aminotransferase, EC 2.6.1.83
   L-Glutamate + H+ + H2O + 2,3,4,5-Tetrahydrodipicolinate ⇌ LL-2,6-Diaminoheptanedioate + 2-Oxoglutarate  (cytoplasm)
   Genes: maker_Scaffold_2104-augustus-gene-0.15

7. diaminopimelate epimerase, EC 5.1.1.7
   LL-2,6-Diaminoheptanedioate ⇌ meso-2,6-Diaminoheptanedioate  (cytoplasm)
   Genes: maker_Scaffold_1307-augustus-gene-0.9

8. diaminopimelate decarboxylase, EC 4.1.1.20
   meso-2,6-Diaminoheptanedioate + H+ → CO2 + L-Lysine  (cytoplasm)
   Genes: augustus_masked_Scaffold_522-abinit-gene-0.1

9. N6-(L-1,3-Dicarboxypropyl)-L-lysine:NAD+ oxidoreductase (L-lysine-forming), EC 1.5.1.7
   H2O + Nicotinamide adenine dinucleotide + sacchar ⇌ 2-Oxoglutarate + H+ + L-Lysine + Nicotinamide adenine dinucleotide - reduced  (cytoplasm)
   Genes: maker_Scaffold_214-augustus-gene-0.276

10. L-2-aminoadipate:2-oxoglutarate aminotransferase, EC 1.1.1.87, 1.1.1.286
   L-Glutamate + 2oxad ⇌ 2-Oxoglutarate + 2amad-L  (cytoplasm)
   Genes: (maker_Scaffold_1015-augustus-gene-0.42) or (maker_Scaffold_417-snap-gene-0.74)

11. L-2-Aminoadipate-6-semialdehyde:NADP+ 6-oxidoreductase, EC 1.2.1.31
   2 H+ + Nicotinamide adenine dinucleotide phosphate - reduced + 2amad-L → H2O + Nicotinamide adenine dinucleotide phosphate + 2am6sa  (cytoplasm)
   Genes: maker_Scaffold_1239-augustus-gene-0.38

12. N6-(L-1,3-Dicarboxypropyl)-L-lysine:NADP+ oxidoreductase, EC 1.5.1.10
   L-Glutamate + H+ + Nicotinamide adenine dinucleotide phosphate - reduced + 2am6sa ⇌ H2O + Nicotinamide adenine dinucleotide phosphate + sacchar  (cytoplasm)
   Genes: maker_Scaffold_214-augustus-gene-0.276

13. L-2-Aminoadipate-6-semialdehyde:NADP+ 6-oxidoreductase, EC 1.2.1.31
   2 H+ + Nicotinamide adenine dinucleotide - reduced + 2amad-L → H2O + Nicotinamide adenine dinucleotide + 2am6sa  (cytoplasm)
   Genes: maker_Scaffold_1239-augustus-gene-0.38

14. lysine---tRNA ligase, EC 6.1.1.6
   ATP + L-Lysine + tRNA(Lys) → AMP + H+ + L-Lysine-tRNA (Lys) + Diphosphate  (mitochondrion)

15. homocitrate synthase, EC 2.3.3.14
   Acetyl-CoA + H2O + 2-Oxoglutarate → Coenzyme A + H+ + hmcit-L  (mitochondrion)

16. (R)-2-hydroxybutane-1,2,4-tricarboxylate hydro-lyase, EC 4.2.1.114
   hmcit-L ⇌ H2O + hcaco  (mitochondrion)
   Genes: maker_Scaffold_571-snap-gene-0.88

17. Homoisocitrate hydro-lyase, EC 4.2.1.36, 4.2.1.114
   H2O + hcaco ⇌ hisocit  (mitochondrion)
   Genes: maker_Scaffold_571-snap-gene-0.88

18. homoisocitrate:NAD+ oxidoreductase (decarboxylating), EC 1.1.1.87, 1.1.1.286
   Nicotinamide adenine dinucleotide + hisocit → CO2 + Nicotinamide adenine dinucleotide - reduced + 2oxad  (mitochondrion)
   Genes: maker_Scaffold_395-augustus-gene-0.52

Genes: maker_Scaffold_2192-snap-gene-0.25, maker_Scaffold_843-augustus-gene-0.114, maker_Scaffold_2104-augustus-gene-0.15, augustus_masked_Scaffold_522-abinit-gene-0.1, maker_Scaffold_1307-augustus-gene-0.9, maker_Scaffold_672-snap-gene-0.12, maker_Scaffold_3-augustus-gene-0.186, maker_Scaffold_1015-augustus-gene-0.42, maker_Scaffold_417-snap-gene-0.74, maker_Scaffold_395-augustus-gene-0.52, maker_Scaffold_571-snap-gene-0.88, maker_Scaffold_214-augustus-gene-0.276, maker_Scaffold_1239-augustus-gene-0.38

Subsystem: Lysine biosynthesis